One subsystem of Campylobacter_jejuni_subsp._jejuni_84-25_SEED_model (yw595/SEED), a genome-scale metabolic model of Campylobacter jejuni subsp. jejuni: 12 reactions and 16 genes.

reaction | equation | compartment | EC | gene rule | PMID
(S)-malate:NAD+ oxidoreductase | NAD + L-Malate ⇌ NADH + Oxaloacetate + H+ | cytosol | 1.1.1.299, 1.1.1.37 | peg.1649 | -
Citrate oxaloacetate-lyase ((pro-3S)-CH2COO- -> acetyl-CoA) | H2O + Acetyl-CoA + Oxaloacetate → CoA + H+ + Citrate | cytosol | 2.3.3.3 | peg.625 | -
citrate hydro-lyase | Citrate ⇌ Isocitrate | cytosol | 4.2.1.3 | peg.515 | -
Isocitrate:NADP+ oxidoreductase (decarboxylating) | NADP + Isocitrate ⇌ NADPH + H+ + Oxalosuccinate | cytosol | 1.1.1.42 | peg.1650 | -
Oxalosuccinate:NADP+ oxidoreductase (decarboxylating) | H+ + Oxalosuccinate → CO2 + 2-Oxoglutarate | cytosol | 1.1.1.42 | peg.1650 | -
2-oxoglutarate synthase (rev) | CO2 + H+ + Succinyl-CoA + Reducedferredoxin ⇌ CoA + 2-Oxoglutarate + Oxidizedferredoxin | cytosol | 1.2.7.3 | (peg.1643) or (peg.1644) or (peg.1645) or (peg.1646) | -
isocitrate hydro-lyase | Isocitrate ⇌ H2O + cis-Aconitate | cytosol | 4.2.1.3 | peg.515 | -
citrate hydro-lyase | Citrate ⇌ H2O + cis-Aconitate | cytosol | 4.2.1.3 | peg.515 | -
(S)-Malate:(acceptor) oxidoreductase | FAD + L-Malate ⇌ Oxaloacetate + FADH2 | cytosol | 1.1.99.16 | peg.169 | -
(S)-Malate hydro-lyase | L-Malate ⇌ H2O + Fumarate | cytosol | 4.2.1.2 | peg.981 | -
Succinate:(acceptor) oxidoreductase | FAD + Succinate ⇌ Fumarate + FADH2 | cytosol | 1.3.99.1 | (peg.152 and peg.153) or (peg.1741 and peg.1742) | -
Succinate:CoA ligase (ADP-forming) | ATP + CoA + Succinate ⇌ ADP + Phosphate + Succinyl-CoA | cytosol | 6.2.1.5 | peg.1647 and peg.1648 | -

Subsystem: TCA Cycle